Cardiolipin Biosynthesis CL(14:0/18:1(9Z)/22:5(4Z,7Z,10Z,13Z,16Z)/18:0) (SMP0275384)

Organism: Mus musculus
Category: Metabolite Pathway / Metabolic

Summary
Cardiolipin (CL) is an important component of the inner mitochondrial membrane where it constitutes about 20% of the total lipid composition. It is essential for the optimal function of numerous enzymes that are involved in mitochondrial energy metabolism (Wikipedia). Cardiolipin biosynthesis occurs mainly in the mitochondria, but there also exists an alternative synthesis route for CDP-diacylglycerol that takes place in the endoplasmic reticulum. This second route may supplement this pathway. All membrane-localized enzymes are coloured dark green in the image. First, dihydroxyacetone phosphate (or glycerone phosphate) from glycolysis is used by the cytosolic enzyme glycerol-3-phosphate dehydrogenase [NAD(+)] to synthesize sn-glycerol 3-phosphate. Second, the mitochondrial outer membrane enzyme glycerol-3-phosphate acyltransferase esterifies an acyl-group to the sn-1 position of sn-glycerol 3-phosphate to form 1-acyl-sn-glycerol 3-phosphate (lysophosphatidic acid or LPA). Third, the enzyme 1-acyl-sn-glycerol-3-phosphate acyltransferase converts LPA into phosphatidic acid (PA or 1,2-diacyl-sn-glycerol 3-phosphate) by esterifying an acyl-group to the sn-2 position of the glycerol backbone. PA is then transferred to the inner mitochondrial membrane to continue cardiolipin synthesis. Fourth, magnesium-dependent phosphatidate cytidylyltransferase catalyzes the conversion of PA into CDP-diacylglycerol. Fifth, CDP-diacylglycerol--glycerol-3-phosphate 3-phosphatidyltransferase synthesizes phosphatidylglycerophosphate (PGP). Sixth, phosphatidylglycerophosphatase and protein-tyrosine phosphatase dephosphorylates PGP to form phosphatidylglycerol (PG). Last, cardiolipin synthase catalyzes the synthesis of cardiolipin by transferring a phosphatidyl group from a second CDP-diacylglycerol to PG. It requires a divalent metal cation cofactor.

References
PMID 3027100, PMID 3755721, PMID 3015943, PMID 1721057, PMID 16682971, PMID 16141072